One subsystem of 2775506928_genes (wtscott31/megasphaera-mjr8396c-gem), a genome-scale metabolic model of Megasphaera sp. MJR8396C: 5 reactions and 2 genes.

reaction | equation | compartment | EC | gene rule | PMID
Benzaldehyde:NAD+ oxidoreductase | H2O + NAD + Benzaldehyde <-> 2 H+ + NADH + Benzoate | cytosol | 1.2.1.29 | 2776383028 | -
Gentisate aldehyde:NAD+ oxidoreductase | H2O + NAD + Gentisate aldehyde <-> 2 H+ + NADH + Gentisate | cytosol | 1.2.1.29 | 2776383028 | -
4-Hydroxyphenylacetaldehyde:NAD+ oxidoreductase | H2O + NAD + 4-Hydroxyphenylacetaldehyde <-> 2 H+ + NADH + 4-Hydroxyphenylacetate | cytosol | 1.2.1.29 | 2776383028 | -
3,4-Dihydroxyphenylacetaldehyde:NAD+ oxidoreductase | H2O + NAD + Protocatechuatealdehyde <-> 2 H+ + NADH + Homoprotocatechuate | cytosol | 1.2.1.3 | 2776383028 or 2776383276 | -
p-cumic aldehyde:NAD+ oxidoreductase | H2O + NAD + Cuminaldehyde <-> 2 H+ + NADH + p-Cumate | cytosol | 1.2.1.29 | 2776383028 | -

Subsystem: (-)-dehydrodiconiferyl alcohol degradation